AGORA2 Salmonella enterica subsp enterica serovar Agona str SH10GFN094: Tryptophan metabolism
Organism: Salmonella enterica subsp enterica serovar Agona str SH10GFN094
15 reactions and 25 genes.

1. 5-Hydroxy-L-Tryptophan Decarboxy-Lyase, EC 4.1.1.28
   5-hydroxy-L-tryptophan + H+ -> CO2 + Serotonin  (cytosol)
   Genes: F515_RS37390 or WP_001005548.1

2. 5-Hydroxykynurenamine Decarboxy-Lyase, EC 4.1.1.28
   5-hydroxykynurenine + H+ -> 5-Hydroxykynurenamine + CO2  (cytosol)
   Genes: WP_001005548.1 or F515_RS37390

3. Acetyl Coenzyme A C-Acetyltransferase, EC 2.3.1.9
   2 Acetyl-CoA <-> Acetoacetyl-CoA + CoA  (cytosol)
   Genes: (WP_001248128.1 or WP_000438781.1 or F515_RS39240 or F515_RS28640) or (F515_RS28640 or F515_RS39240 or WP_000665980.1 or F515_RS34370)

4. anthranilate synthase, EC 4.1.3.27
   chorismate + L-glutamine -> anthranilate + L-glutamate + H+ + Pyruvate  (cytosol)
   Genes: 1262654.4.3960_1.peg or 1262654.4.3961_2_5.peg

5. anthranilate phosphoribosyltransferase, EC 2.4.2.18
   anthranilate + 5-Phospho-alpha-D-ribose 1-diphosphate -> Diphosphate + N-(5-Phospho-D-ribosyl)anthranilate  (cytosol)
   Genes: 1262654.4.3961_2_5.peg

6. phosphoribosylanthranilate isomerase, EC 5.3.1.24
   N-(5-Phospho-D-ribosyl)anthranilate <-> 1-(2-Carboxyphenylamino)-1-deoxy-D-ribulose 5-phosphate  (cytosol)
   Genes: 1262654.4.3962_9_6.peg

7. indole-3-glycerol-phosphate synthase, EC 4.1.1.48
   1-(2-Carboxyphenylamino)-1-deoxy-D-ribulose 5-phosphate + H+ -> C-(3-Indolyl)-glycerol 3-phosphate + CO2 + H2O  (cytosol)
   Genes: 1262654.4.3962_9_6.peg

8. tryptophan synthase (indoleglycerol phosphate), EC 4.2.1.20
   C-(3-Indolyl)-glycerol 3-phosphate + L-serine -> Glyceraldehyde 3-phosphate + H2O + L-tryptophan  (cytosol)
   Genes: 1262654.4.3963_11.peg or 1262654.4.3964_10.peg

9. (1S,2R)-1-C-(indol-3-yl)glycerol 3-phosphate, EC 4.2.1.20
   C-(3-Indolyl)-glycerol 3-phosphate <-> Glyceraldehyde 3-phosphate + Indole  (cytosol)
   Genes: (F515_RS42905 and F515_RS42910) or F515_RS33235

10. tryptophan synthase (indole), EC 4.2.1.122, 4.2.1.20
   Indole + L-serine -> H2O + L-tryptophan  (cytosol)
   Genes: (F515_RS42910 and F515_RS42905) or F515_RS33235

11. L-Tryptophan Decarboxy-Lyase, EC 4.1.1.28
   H+ + L-tryptophan -> CO2 + Tryptamine  (cytosol)
   Genes: F515_RS37390 or WP_001005548.1

12. anthranilate synthase 2, EC 4.1.3.27
   chorismate + Ammonium -> anthranilate + H2O + H+ + Pyruvate  (cytosol)
   Genes: (F515_RS42895 and F515_RS42890) or F515_RS33255

13. 5-(2-Formylethyl)-4,6-dihydroxypicolinate: NADP+ Oxidoreductase
   5-(beta-Formylethyl)-4,6-dihydroxypicolinate + H2O + NADP+ <-> 5-(beta-Carboxyethyl)-4,6-dihydroxypicolinate + 2 H+ + NADPH  (cytosol)
   Genes: F515_RS44970 or WP_000799940.1 or WP_001289141.1

14. 5-(2-Formylethyl)-4,6-dihydroxypicolinate: NAD+ Oxidoreductase
   5-(beta-Formylethyl)-4,6-dihydroxypicolinate + H2O + NAD+ <-> 5-(beta-Carboxyethyl)-4,6-dihydroxypicolinate + 2 H+ + NADH  (cytosol)
   Genes: WP_001289141.1 or WP_000799940.1 or F515_RS44970

15. Catalase, EC 1.11.1.6
   2 3-hydroxyanthranilate + 4 O2 -> Cinnavalininate + 2 Hydrogen peroxide + 4 H+ + 2 superoxide  (cytosol)
   Genes: F515_RS37420 or WP_000019105.1 or F515_RS40855

Genes: F515_RS37390, WP_001005548.1, WP_001248128.1, WP_000438781.1, F515_RS39240, F515_RS28640, WP_000665980.1, F515_RS34370, 1262654.4.3961_2_5.peg, 1262654.4.3960_1.peg, F515_RS42895, F515_RS42890, F515_RS33255, F515_RS44970, WP_000799940.1, WP_001289141.1, F515_RS37420, WP_000019105.1, F515_RS40855, 1262654.4.3962_9_6.peg, 1262654.4.3963_11.peg, 1262654.4.3964_10.peg, F515_RS42910, F515_RS42905, F515_RS33235